Cardiolipin Biosynthesis CL(11:0/11:0/17:0/a-21:0) (SMP0606316)

Organism: Rattus norvegicus
Category: Metabolite Pathway / Metabolic
Propagated by homology from SMP0182598

Summary:
Cardiolipin (CL) is an important component of the inner mitochondrial membrane where it constitutes about 20% of the total lipid composition. It is essential for the optimal function of numerous enzymes that are involved in mitochondrial energy metabolism (Wikipedia). Cardiolipin biosynthesis occurs mainly in the mitochondria, but there also exists an alternative synthesis route for CDP-diacylglycerol that takes place in the endoplasmic reticulum. This second route may supplement this pathway. All membrane-localized enzymes are coloured dark green in the image. First, dihydroxyacetone phosphate (or glycerone phosphate) from glycolysis is used by the cytosolic enzyme glycerol-3-phosphate dehydrogenase [NAD(+)] to synthesize sn-glycerol 3-phosphate. Second, the mitochondrial outer membrane enzyme glycerol-3-phosphate acyltransferase esterifies an acyl-group to the sn-1 position of sn-glycerol 3-phosphate to form 1-acyl-sn-glycerol 3-phosphate (lysophosphatidic acid or LPA). Third, the enzyme 1-acyl-sn-glycerol-3-phosphate acyltransferase converts LPA into phosphatidic acid (PA or 1,2-diacyl-sn-glycerol 3-phosphate) by esterifying an acyl-group to the sn-2 position of the glycerol backbone. PA is then transferred to the inner mitochondrial membrane to continue cardiolipin synthesis. Fourth, magnesium-dependent phosphatidate cytidylyltransferase catalyzes the conversion of PA into CDP-diacylglycerol. Fifth, CDP-diacylglycerol--glycerol-3-phosphate 3-phosphatidyltransferase synthesizes phosphatidylglycerophosphate (PGP). Sixth, phosphatidylglycerophosphatase and protein-tyrosine phosphatase dephosphorylates PGP to form phosphatidylglycerol (PG). Last, cardiolipin synthase catalyzes the synthesis of cardiolipin by transferring a phosphatidyl group from a second CDP-diacylglycerol to PG. It requires a divalent metal cation cofactor.

References:
PMID 15057822, PMID 22673903, PMID 15489334, PMID 15632090